Pathway: Metabolic pathways - Komagataeibacter sucrofermentans (part 4 of 6)
KEGG pathway ksu01100
Organism: Komagataeibacter sucrofermentans (Prokaryotes > Bacteria > Alphaproteobacteria > Komagataeibacter)
Derived from the reference map by orthology, which does not show that the pathway is active here.

## Thiamine biosynthesis, prokaryotes, AIR (+ DXP/glycine) => TMP/TPP (module M00895, partly present)
Step 8: 4-Amino-5-hydroxymethyl-2-methylpyrimidine diphosphate + 2-(2-Carboxy-4-methylthiazol-5-yl)ethyl phosphate <=> Thiamin monophosphate. 4-Amino-5-hydroxymethyl-2-methylpyrimidine diphosphate + 2-(2-Carboxy-4-methylthiazol-5-yl)ethyl phosphate <=> Thiamin monophosphate + Diphosphate + CO2 (R10712, EC 2.5.1.3). Catalysed by thiamine-phosphate pyrophosphorylase: ACM0P6_00055, thiE.
Step 9: Thiamin monophosphate <=> Thiamin diphosphate. ATP + Thiamin monophosphate <=> ADP + Thiamin diphosphate (R00617, EC 2.7.4.16). Catalysed by thiamine-monophosphate kinase: thiL (ACM0P6_13495).

## Ubiquinone biosynthesis, prokaryotes, chorismate (+ polyprenyl-PP) => ubiquinol (module M00117, partly present)
Step 1: Chorismate <=> 4-Hydroxybenzoate. Reaction R01302. No gene is listed for this step.
Step 2: 4-Hydroxybenzoate + all-trans-Polyprenyl diphosphate <=> 4-Hydroxy-3-polyprenylbenzoate. all-trans-Polyprenyl diphosphate + 4-Hydroxybenzoate <=> 4-Hydroxy-3-polyprenylbenzoate + Diphosphate (R05000, EC 2.5.1.39). Catalysed by 4-hydroxybenzoate polyprenyltransferase: ubiA (ACM0P6_03650).
Step 3: 4-Hydroxy-3-polyprenylbenzoate <=> 2-Polyprenylphenol. Reaction R04985. No gene is listed for this step.
Step 4: 2-Polyprenylphenol <=> 2-Polyprenyl-6-hydroxyphenol. Reaction R08768. No gene is listed for this step.
Step 5: 2-Polyprenyl-6-hydroxyphenol <=> 2-Polyprenyl-6-methoxyphenol. 2-Polyprenyl-6-hydroxyphenol + S-Adenosyl-L-methionine <=> 2-Polyprenyl-6-methoxyphenol + S-Adenosyl-L-homocysteine (R08769, EC 2.1.1.222). Catalysed by 2-polyprenyl-6-hydroxyphenyl methylase / 3-demethylubiquinone-9 3-methyltransferase: ubiG (ACM0P6_03555).
Step 6: 2-Polyprenyl-6-methoxyphenol <=> 2-Methoxy-6-all-trans-polyprenyl-1,4-benzoquinol. 2-Polyprenyl-6-methoxyphenol + Oxygen <=> 2-Methoxy-6-all-trans-polyprenyl-1,4-benzoquinol + H2O (R12658, EC 1.14.13.-). Catalysed by 2-octaprenyl-6-methoxyphenol hydroxylase: ACM0P6_11840.
Step 7: 2-Methoxy-6-all-trans-polyprenyl-1,4-benzoquinol <=> 5-Methoxy-2-methyl-3-(all-trans-polyprenyl)benzene-1,4-diol. S-Adenosyl-L-methionine + 2-Methoxy-6-all-trans-polyprenyl-1,4-benzoquinol <=> S-Adenosyl-L-homocysteine + 5-Methoxy-2-methyl-3-(all-trans-polyprenyl)benzene-1,4-diol (R09737, EC 2.1.1.201). Catalysed by demethylmenaquinone methyltransferase / 2-methoxy-6-polyprenyl-1,4-benzoquinol methylase: ACM0P6_14035.
Step 8: 5-Methoxy-2-methyl-3-(all-trans-polyprenyl)benzene-1,4-diol <=> 3-Demethylubiquinol. Reaction R12067. No gene is listed for this step.
Step 9: 3-Demethylubiquinol <=> Ubiquinol. S-Adenosyl-L-methionine + 3-Demethylubiquinol <=> S-Adenosyl-L-homocysteine + Ubiquinol (R12657, EC 2.1.1.64). Catalysed by 2-polyprenyl-6-hydroxyphenyl methylase / 3-demethylubiquinone-9 3-methyltransferase: ubiG.

## Pyridoxal phosphate biosynthesis, erythrose-4P => pyridoxal-P (module M00124, partly present)
Step 1: D-Erythrose 4-phosphate <=> 4-Phospho-D-erythronate. Reaction R01825. No gene is listed for this step.
Step 2: 4-Phospho-D-erythronate <=> 2-Oxo-3-hydroxy-4-phosphobutanoate. Reaction R04210. No gene is listed for this step.
Step 3: 2-Oxo-3-hydroxy-4-phosphobutanoate <=> O-Phospho-4-hydroxy-L-threonine. O-Phospho-4-hydroxy-L-threonine + 2-Oxoglutarate <=> 2-Oxo-3-hydroxy-4-phosphobutanoate + L-Glutamate (R05085, EC 2.6.1.52). Catalysed by phosphoserine aminotransferase: ACM0P6_12295.
Step 4: O-Phospho-4-hydroxy-L-threonine <=> 2-Amino-3-oxo-4-phosphonooxybutyrate. O-Phospho-4-hydroxy-L-threonine + NAD+ <=> 2-Amino-3-oxo-4-phosphonooxybutyrate + NADH + H+ (R05681, EC 1.1.1.262). Catalysed by 4-hydroxythreonine-4-phosphate dehydrogenase: pdxA (ACM0P6_09970).
Step 5: 2-Amino-3-oxo-4-phosphonooxybutyrate <=> 3-Amino-2-oxopropyl phosphate. 2-Amino-3-oxo-4-phosphonooxybutyrate <=> 3-Amino-2-oxopropyl phosphate + CO2 (R07406, EC 1.1.1.262). Catalysed by 4-hydroxythreonine-4-phosphate dehydrogenase: pdxA.
Step 6: 3-Amino-2-oxopropyl phosphate <=> Pyridoxine phosphate. 3-Amino-2-oxopropyl phosphate + 1-Deoxy-D-xylulose 5-phosphate <=> Pyridoxine phosphate + Orthophosphate + 2 H2O (R05838, EC 2.6.99.2). Catalysed by pyridoxine 5-phosphate synthase: ACM0P6_09965.
Step 7: Pyridoxine phosphate <=> Pyridoxal phosphate. Pyridoxine phosphate + Oxygen <=> Hydrogen peroxide + Pyridoxal phosphate (R00278, EC 1.4.3.5). Catalysed by pyridoxamine 5'-phosphate oxidase: pdxH (ACM0P6_03330).

## Purine degradation, xanthine => urea (module M00546, partly present)
Step 1: Xanthine <=> Urate. Xanthine + NAD+ + H2O <=> Urate + NADH + H+ (R02103, EC 1.17.1.4). Catalysed by xanthine dehydrogenase YagR molybdenum-binding subunit: ACM0P6_00420; xanthine dehydrogenase YagS FAD-binding subunit: ACM0P6_00425; xanthine dehydrogenase small subunit: xdhA (ACM0P6_13260); xanthine dehydrogenase large subunit: xdhB (ACM0P6_13265); xanthine dehydrogenase YagT iron-sulfur-binding subunit: ACM0P6_00430.
Step 2: Urate <=> 5-Hydroxyisourate. Urate + NADH + H+ + Oxygen <=> 5-Hydroxyisourate + NAD+ + H2O (R09514, EC 1.14.13.113). Catalysed by FAD-dependent urate hydroxylase: ACM0P6_00890, ACM0P6_13280.
Step 3: 5-Hydroxyisourate <=> 5-Hydroxy-2-oxo-4-ureido-2,5-dihydro-1H-imidazole-5-carboxylate. 5-Hydroxyisourate + H2O <=> 5-Hydroxy-2-oxo-4-ureido-2,5-dihydro-1H-imidazole-5-carboxylate (R06601, EC 3.5.2.17). Catalysed by 5-hydroxyisourate hydrolase: uraH (ACM0P6_13320).
Step 4: 5-Hydroxy-2-oxo-4-ureido-2,5-dihydro-1H-imidazole-5-carboxylate <=> (S)-Allantoin. 5-Hydroxy-2-oxo-4-ureido-2,5-dihydro-1H-imidazole-5-carboxylate <=> (S)-Allantoin + CO2 (R06604, EC 4.1.1.97). Catalysed by 2-oxo-4-hydroxy-4-carboxy-5-ureidoimidazoline decarboxylase: uraD (ACM0P6_13315).
Step 5: (S)-Allantoin <=> Allantoate. (S)-Allantoin + H2O <=> Allantoate (R02425, EC 3.5.2.5). Catalysed by allantoinase: puuE (ACM0P6_13310).
Step 6: Allantoate <=> Urea. Reaction R02422. No gene is listed for this step.

## Trehalose biosynthesis, D-glucose-1P => trehalose (module M00565, partly present)
Step 1: D-Glucose 1-phosphate <=> ADP-glucose. Reaction R00948. No gene is listed for this step.
Step 2: ADP-glucose <=> Amylose. ADP-glucose + Amylose <=> ADP + Amylose (R02421, EC 2.4.1.21). Catalysed by starch synthase: glgA (ACM0P6_01615).
Step 3: Amylose <=> Starch (R02110, EC 2.4.1.18). Catalysed by 1,4-alpha-glucan branching enzyme: glgB (ACM0P6_01620).
Step 4: Starch <=> Maltodextrin. Starch + n H2O <=> (n+1) Maltodextrin (R11261, EC 3.2.1.68). Catalysed by isoamylase: glgX (ACM0P6_01625).
Step 5: Maltodextrin <=> 1-alpha-D-[(1->4)-alpha-D-Glucosyl](n-1)-alpha-D-glucopyranoside (R01824, EC 5.4.99.15). Catalysed by (1->4)-alpha-D-glucan 1-alpha-D-glucosylmutase: treY (ACM0P6_01640).
Step 6: 1-alpha-D-[(1->4)-alpha-D-Glucosyl](n-1)-alpha-D-glucopyranoside <=> alpha,alpha-Trehalose. 1-alpha-D-[(1->4)-alpha-D-Glucosyl](n-1)-alpha-D-glucopyranoside + H2O <=> alpha,alpha-Trehalose + Maltodextrin (R11256, EC 3.2.1.141). Catalysed by maltooligosyltrehalose trehalohydrolase: treZ (ACM0P6_01630).

## Pyrimidine degradation, uracil => beta-alanine, thymine => 3-aminoisobutanoate (module M00046, partly present)
Step 1: Uracil <=> 5,6-Dihydrouracil. Reaction R00978 or R00977. No gene is listed for this step.
Step 2: 5,6-Dihydrouracil <=> 3-Ureidopropionate. 5,6-Dihydrouracil + H2O <=> 3-Ureidopropionate (R02269, EC 3.5.2.2). Catalysed by dihydropyrimidinase: ACM0P6_13255.
Step 3: 3-Ureidopropionate <=> beta-Alanine. 3-Ureidopropionate + H2O <=> beta-Alanine + CO2 + Ammonia (R00905, EC 3.5.1.6). Catalysed by beta-ureidopropionase / N-carbamoyl-L-amino-acid hydrolase: ACM0P6_15710.
Step 4: New starting compound: Thymine <=> (R)-5,6-Dihydrothymine. Reaction R01415 or R11026. No gene is listed for this step.
Step 5: (R)-5,6-Dihydrothymine <=> (R)-3-Ureidoisobutyrate. (R)-5,6-Dihydrothymine + H2O <=> (R)-3-Ureidoisobutyrate (R03055, EC 3.5.2.2). Catalysed by dihydropyrimidinase: ACM0P6_13255.
Step 6: (R)-3-Ureidoisobutyrate <=> (R)-3-Amino-2-methylpropanoate. (R)-3-Ureidoisobutyrate + H2O <=> (R)-3-Amino-2-methylpropanoate + CO2 + Ammonia (R04666, EC 3.5.1.6). Catalysed by beta-ureidopropionase / N-carbamoyl-L-amino-acid hydrolase: ACM0P6_15710.

## Pantothenate biosynthesis, valine/L-aspartate => pantothenate (module M00119, partly present)
Step 1: L-Valine <=> 3-Methyl-2-oxobutanoic acid. Reaction R01214 (ACM0P6_09510, ACM0P6_10475), as in step 5 of module M00019.
Step 2: 3-Methyl-2-oxobutanoic acid <=> 2-Dehydropantoate. 5,10-Methylenetetrahydrofolate + 3-Methyl-2-oxobutanoic acid + H2O <=> Tetrahydrofolate + 2-Dehydropantoate (R01226, EC 2.1.2.11). Catalysed by 3-methyl-2-oxobutanoate hydroxymethyltransferase: panB (ACM0P6_08725).
Step 3: 2-Dehydropantoate <=> (R)-Pantoate. (R)-Pantoate + NADP+ <=> 2-Dehydropantoate + NADPH + H+ (R02472, EC 1.1.1.169). Catalysed by 2-dehydropantoate 2-reductase: ACM0P6_06815, ACM0P6_15940.
Step 4: New starting compound: L-Aspartate <=> beta-Alanine. Reaction R00489. No gene is listed for this step.
Step 5: (R)-Pantoate + beta-Alanine <=> Pantothenate. ATP + (R)-Pantoate + beta-Alanine <=> AMP + Diphosphate + Pantothenate (R02473, EC 6.3.2.1). Catalysed by pantoate--beta-alanine ligase: panC (ACM0P6_08315).

## Assimilatory sulfate reduction, sulfate => H2S (module M00176, partly present)
Step 1: Sulfate <=> Adenylyl sulfate. ATP + Sulfate <=> Diphosphate + Adenylyl sulfate (R00529, EC 2.7.7.4). Catalysed by bifunctional enzyme CysN/CysC: cysC (ACM0P6_03310); sulfate adenylyltransferase subunit 2: cysD (ACM0P6_03315).
Step 2: Adenylyl sulfate <=> 3'-Phosphoadenylyl sulfate. ATP + Adenylyl sulfate <=> ADP + 3'-Phosphoadenylyl sulfate (R00509, EC 2.7.1.25). Catalysed by bifunctional enzyme CysN/CysC: cysC.
Step 3: 3'-Phosphoadenylyl sulfate <=> Sulfite. Thioredoxin + 3'-Phosphoadenylyl sulfate <=> Thioredoxin disulfide + Sulfite + Adenosine 3',5'-bisphosphate (R02021, EC 1.8.4.8). Catalysed by phosphoadenosine phosphosulfate reductase: ACM0P6_03320.
Step 4: Sulfite <=> Hydrogen sulfide. Hydrogen sulfide + 3 NADP+ + 3 H2O <=> Sulfite + 3 NADPH + 3 H+ (R00858, EC 1.8.1.2). Catalysed by sulfite reductase (NADPH) hemoprotein beta-component: ACM0P6_03300.

## Adenine ribonucleotide degradation, AMP => Urate (module M00958, partly present)
Step 1: AMP <=> IMP. Reaction R00181. No gene is listed for this step.
Step 2: IMP <=> Inosine. Reaction R01126. No gene is listed for this step.
Step 3: From the substrate of step 1: AMP <=> Adenosine. Reaction R00183. No gene is listed for this step.
Step 4: Adenosine <=> Inosine. Adenosine + H2O <=> Inosine + Ammonia (R01560, EC 3.5.4.4). Catalysed by purine-nucleoside/S-methyl-5'-thioadenosine phosphorylase / adenosine deaminase: pgeF.
Step 5: Inosine <=> Hypoxanthine. Inosine + Orthophosphate <=> Hypoxanthine + alpha-D-Ribose 1-phosphate (R01863, EC 2.4.2.1). Catalysed by purine-nucleoside/S-methyl-5'-thioadenosine phosphorylase / adenosine deaminase: pgeF.
Step 6: Hypoxanthine <=> Xanthine. Hypoxanthine + NAD+ + H2O <=> Xanthine + NADH + H+ (R01768, EC 1.17.1.4). Catalysed by xanthine dehydrogenase YagR molybdenum-binding subunit: ACM0P6_00420; xanthine dehydrogenase YagS FAD-binding subunit: ACM0P6_00425; xanthine dehydrogenase small subunit: xdhA; xanthine dehydrogenase large subunit: xdhB; xanthine dehydrogenase YagT iron-sulfur-binding subunit: ACM0P6_00430.
Step 7: Xanthine <=> Urate. Reaction R02103 (ACM0P6_00420, ACM0P6_00425, xdhA, xdhB, ACM0P6_00430), as in step 1 of module M00546.

## Phenylalanine biosynthesis, chorismate => phenylpyruvate => phenylalanine (module M00024, partly present)
Step 1: Chorismate <=> Prephenate (R01715, EC 5.4.99.5). Catalysed by chorismate mutase: ACM0P6_03900.
Step 2: Prephenate <=> Phenylpyruvate. Prephenate <=> Phenylpyruvate + H2O + CO2 (R01373, EC 4.2.1.51). Catalysed by prephenate dehydratase: ACM0P6_03195.
Step 3: Phenylpyruvate <=> L-Phenylalanine. L-Phenylalanine + 2-Oxoglutarate <=> Phenylpyruvate + L-Glutamate (R00694, EC 2.6.1.1, 2.6.1.9). Catalysed by aspartate aminotransferase: ACM0P6_00390, ACM0P6_00655, ACM0P6_05590, ACM0P6_05595; histidinol-phosphate aminotransferase: hisC.

## GABA (gamma-Aminobutyrate) shunt (module M00027, partly present)
Step 1: L-Glutamate <=> 4-Aminobutanoate. Reaction R00261. No gene is listed for this step.
Step 2: 4-Aminobutanoate <=> Succinate semialdehyde. 4-Aminobutanoate + Pyruvate <=> Succinate semialdehyde + L-Alanine (R10178, EC 2.6.1.96). Catalysed by 4-aminobutyrate---pyruvate transaminase: ACM0P6_15670.
Step 3: Succinate semialdehyde <=> Succinate. Succinate semialdehyde + NAD+ + H2O <=> Succinate + NADH + H+ (R00713, EC 1.2.1.16). Catalysed by succinate-semialdehyde dehydrogenase / glutarate-semialdehyde dehydrogenase: ACM0P6_01100, ACM0P6_01735, ACM0P6_06670, ACM0P6_06890, ACM0P6_15135, ACM0P6_15700. Alternatively: Succinate semialdehyde + NADP+ + H2O <=> Succinate + NADPH + H+ (R00714, EC 1.2.1.16, 1.2.1.79). Catalysed by succinate-semialdehyde dehydrogenase / glutarate-semialdehyde dehydrogenase: ACM0P6_01100, ACM0P6_01735, ACM0P6_06670, ACM0P6_06890, ACM0P6_15135, ACM0P6_15700.

## Methionine degradation (module M00035, partly present)
Step 1: L-Methionine <=> S-Adenosyl-L-methionine. Reaction R00177 (metK), as in step 1 of module M00034.
Step 2: S-Adenosyl-L-methionine <=> S-Adenosyl-L-homocysteine. S-Adenosyl-L-methionine + DNA cytosine <=> S-Adenosyl-L-homocysteine + 5-Methylcytosine in DNA (R04858, EC 2.1.1.37). Catalysed by DNA (cytosine-5)-methyltransferase 1: ACM0P6_13670.
Step 3: S-Adenosyl-L-homocysteine <=> L-Homocysteine. S-Adenosyl-L-homocysteine + H2O <=> Adenosine + L-Homocysteine (R00192, EC 3.13.2.1). Catalysed by adenosylhomocysteinase: ahcY (ACM0P6_08275).
Step 4: L-Serine + L-Homocysteine <=> L-Cystathionine. Reaction R01290. No gene is listed for this step.

## CMP-KDO biosynthesis, ribulose-5P => CMP-KDO (module M00063, partly present)
Step 1: D-Ribulose 5-phosphate <=> D-Arabinose 5-phosphate. D-Arabinose 5-phosphate <=> D-Ribulose 5-phosphate (R01530, EC 5.3.1.13). Catalysed by arabinose-5-phosphate isomerase: ACM0P6_12860.
Step 2: D-Arabinose 5-phosphate <=> 3-Deoxy-D-manno-octulosonate 8-phosphate. 3-Deoxy-D-manno-octulosonate 8-phosphate + Orthophosphate <=> Phosphoenolpyruvate + D-Arabinose 5-phosphate + H2O (R03254, EC 2.5.1.55). Catalysed by 2-dehydro-3-deoxyphosphooctonate aldolase (KDO 8-P synthase): kdsA (ACM0P6_04500).
Step 3: 3-Deoxy-D-manno-octulosonate 8-phosphate <=> 3-Deoxy-D-manno-octulosonate. Reaction R03350. No gene is listed for this step.
Step 4: 3-Deoxy-D-manno-octulosonate <=> CMP-3-deoxy-D-manno-octulosonate. CTP + 3-Deoxy-D-manno-octulosonate <=> Diphosphate + CMP-3-deoxy-D-manno-octulosonate (R03351, EC 2.7.7.38). Catalysed by 3-deoxy-manno-octulosonate cytidylyltransferase (CMP-KDO synthetase): ACM0P6_03190.

## ADP-LDmanHep biosynthesis, sedoheptulose-7P => ADP-LDmanHep (module M00064, partly present)
Step 1: Sedoheptulose 7-phosphate <=> D-glycero-beta-D-manno-Heptose 7-phosphate. Reaction R05645. No gene is listed for this step.
Step 2: D-glycero-beta-D-manno-Heptose 7-phosphate <=> D-glycero-beta-D-manno-Heptose 1,7-bisphosphate. ATP + D-glycero-beta-D-manno-Heptose 7-phosphate <=> ADP + D-glycero-beta-D-manno-Heptose 1,7-bisphosphate (R05646, EC 2.7.1.167). Catalysed by D-beta-D-heptose 7-phosphate kinase / D-beta-D-heptose 1-phosphate adenosyltransferase: rfaE2 (ACM0P6_06625).
Step 3: D-glycero-beta-D-manno-Heptose 1,7-bisphosphate <=> D-glycero-beta-D-manno-Heptose 1-phosphate. Reaction R05647. No gene is listed for this step.
Step 4: D-glycero-beta-D-manno-Heptose 1-phosphate <=> ADP-D-glycero-beta-D-manno-heptose. ATP + D-glycero-beta-D-manno-Heptose 1-phosphate <=> Diphosphate + ADP-D-glycero-beta-D-manno-heptose (R05644, EC 2.7.7.70). Catalysed by D-beta-D-heptose 7-phosphate kinase / D-beta-D-heptose 1-phosphate adenosyltransferase: rfaE2.
Step 5: ADP-D-glycero-beta-D-manno-heptose <=> ADP-L-glycero-beta-D-manno-heptose (R05176, EC 5.1.3.20). Catalysed by ADP-L-glycero-D-manno-heptose 6-epimerase: rfaD (ACM0P6_11360).

## C1-unit interconversion, prokaryotes (module M00140, partly present)
Step 1: Tetrahydrofolate <=> 5,10-Methylenetetrahydrofolate. 5,10-Methylenetetrahydrofolate + Glycine + H2O <=> Tetrahydrofolate + L-Serine (R00945, EC 2.1.2.1). Catalysed by glycine hydroxymethyltransferase: glyA (ACM0P6_03385).
Step 2: 5,10-Methylenetetrahydrofolate <=> 5,10-Methenyltetrahydrofolate. 5,10-Methylenetetrahydrofolate + NADP+ <=> 5,10-Methenyltetrahydrofolate + NADPH (R01220, EC 1.5.1.5). Catalysed by methylenetetrahydrofolate dehydrogenase (NADP+) / methenyltetrahydrofolate cyclohydrolase: folD (ACM0P6_09925).
Step 3: 5,10-Methenyltetrahydrofolate <=> 10-Formyltetrahydrofolate. 5,10-Methenyltetrahydrofolate + H2O <=> 10-Formyltetrahydrofolate + H+ (R01655, EC 3.5.4.9). Catalysed by methylenetetrahydrofolate dehydrogenase (NADP+) / methenyltetrahydrofolate cyclohydrolase: folD.
Step 4: 10-Formyltetrahydrofolate <=> Tetrahydrofolate. Reaction R00943. No gene is listed for this step.

## Isoleucine biosynthesis, pyruvate => 2-oxobutanoate (module M00535, partly present)
Step 1: Pyruvate <=> (R)-2-Methylmalate. Reaction R07399. No gene is listed for this step.
Step 2: (R)-2-Methylmalate <=> 2-Methylmaleate. (R)-2-Methylmalate <=> 2-Methylmaleate + H2O (R03896, EC 4.2.1.35). Catalysed by 3-isopropylmalate/(R)-2-methylmalate dehydratase large subunit: leuC; 3-isopropylmalate/(R)-2-methylmalate dehydratase small subunit: leuD.
Step 3: 2-Methylmaleate <=> D-erythro-3-Methylmalate. 2-Methylmaleate + H2O <=> D-erythro-3-Methylmalate (R03898, EC 4.2.1.35). Catalysed by 3-isopropylmalate/(R)-2-methylmalate dehydratase large subunit: leuC; 3-isopropylmalate/(R)-2-methylmalate dehydratase small subunit: leuD.
Step 4: D-erythro-3-Methylmalate <=> 2-Oxobutanoate. 2-Oxobutanoate + CO2 + NADH + H+ <=> D-erythro-3-Methylmalate + NAD+ (R00994, EC 1.1.1.85). Catalysed by 3-isopropylmalate dehydrogenase: leuB.

## Guanine ribonucleotide degradation, GMP => Urate (module M00959, partly present)
Step 1: GMP <=> Guanosine. Reaction R01227. No gene is listed for this step.
Step 2: Guanosine <=> Guanine. Guanosine + Orthophosphate <=> Guanine + alpha-D-Ribose 1-phosphate (R02147, EC 2.4.2.1). Catalysed by purine-nucleoside/S-methyl-5'-thioadenosine phosphorylase / adenosine deaminase: pgeF.
Step 3: Guanine <=> Xanthine. Guanine + H2O <=> Xanthine + Ammonia (R01676, EC 3.5.4.3). Catalysed by guanine deaminase: guaD (ACM0P6_04640).
Step 4: Xanthine <=> Urate. Reaction R02103 (ACM0P6_00420, ACM0P6_00425, xdhA, xdhB, ACM0P6_00430), as in step 1 of module M00546.

## C10-C20 isoprenoid biosynthesis, bacteria (module M00364, partly present)
Step 1: Dimethylallyl diphosphate + Isopentenyl diphosphate <=> Geranyl diphosphate. Dimethylallyl diphosphate + Isopentenyl diphosphate <=> Diphosphate + Geranyl diphosphate (R01658, EC 2.5.1.1). Catalysed by farnesyl diphosphate synthase: ACM0P6_03780.
Step 2: Geranyl diphosphate + Isopentenyl diphosphate <=> trans,trans-Farnesyl diphosphate. Geranyl diphosphate + Isopentenyl diphosphate <=> Diphosphate + trans,trans-Farnesyl diphosphate (R02003, EC 2.5.1.10). Catalysed by farnesyl diphosphate synthase: ACM0P6_03780.
Step 3: trans,trans-Farnesyl diphosphate + Isopentenyl diphosphate <=> Geranylgeranyl diphosphate. Reaction R02061. No gene is listed for this step.

## GABA biosynthesis, eukaryotes, putrescine => GABA (module M00135, partly present)
Step 1: Putrescine <=> N-Acetylputrescine. Reaction R01156. No gene is listed for this step.
Step 2: N-Acetylputrescine <=> N4-Acetylaminobutanal. N-Acetylputrescine + H2O + Oxygen <=> N4-Acetylaminobutanal + Ammonia + Hydrogen peroxide (R04025, EC 1.4.3.4). Catalysed by monoamine oxidase: ACM0P6_01480.
Step 3: N4-Acetylaminobutanal <=> 4-Acetamidobutanoate. N4-Acetylaminobutanal + NAD+ + H2O <=> 4-Acetamidobutanoate + NADH + H+ (R05050, EC 1.2.1.3). Catalysed by aldehyde dehydrogenase (NAD+): ACM0P6_06930.
Step 4: 4-Acetamidobutanoate <=> 4-Aminobutanoate. Reaction R01987. No gene is listed for this step.

## Galactose degradation, Leloir pathway, galactose => alpha-D-glucose-1P (module M00632, partly present)
Step 1: D-Galactose <=> alpha-D-Galactose (R10619, EC 5.1.3.3). Catalysed by aldose 1-epimerase: ACM0P6_08450, ACM0P6_12905.
Step 2: alpha-D-Galactose <=> alpha-D-Galactose 1-phosphate. Reaction R01092. No gene is listed for this step.
Step 3: alpha-D-Galactose 1-phosphate + UDP-glucose <=> UDP-alpha-D-galactose + D-Glucose 1-phosphate. Reaction R00955. No gene is listed for this step.
Step 4: UDP-alpha-D-galactose <=> UDP-glucose. UDP-glucose <=> UDP-alpha-D-galactose (R00291, EC 5.1.3.2). Catalysed by UDP-glucose 4-epimerase: galE (ACM0P6_10665).

## UDP-MurNAc biosynthesis, anhMurNAc => UDP-MurNAc (module M00996, partly present)
Step 1: 1,6-Anhydro-N-acetyl-beta-muramate <=> N-Acetylmuramic acid 6-phosphate. ATP + 1,6-Anhydro-N-acetyl-beta-muramate + H2O <=> ADP + N-Acetylmuramic acid 6-phosphate (R12755, EC 2.7.1.170). Catalysed by anhydro-N-acetylmuramic acid kinase: ACM0P6_00505.
Step 2: N-Acetylmuramic acid 6-phosphate <=> N-Acetylmuramate. Reaction R11785. No gene is listed for this step.
Step 3: N-Acetylmuramate <=> N-Acetylmuramic acid alpha-1-phosphate. Reaction R11024. No gene is listed for this step.
Step 4: N-Acetylmuramic acid alpha-1-phosphate <=> UDP-N-acetylmuramate. N-Acetylmuramic acid alpha-1-phosphate + UTP <=> UDP-N-acetylmuramate + Diphosphate (R11025, EC 2.7.7.99). Catalysed by N-acetyl-alpha-D-muramate 1-phosphate uridylyltransferase: ACM0P6_07990.

## Further reactions
3-Oxopropanoate <=> 3-Hydroxypropanoate. 3-Hydroxypropanoate + NADP+ <=> 3-Oxopropanoate + NADPH + H+ (R09289, EC 1.1.1.-). Catalysed by 3-hydroxypropanoate dehydrogenase: ACM0P6_10245; 3-hydroxy acid dehydrogenase / malonic semialdehyde reductase: ACM0P6_06485.
Propenoyl-CoA <=> Propanoyl-CoA. Propanoyl-CoA + NADP+ <=> Propenoyl-CoA + NADPH + H+ (R00919, EC 1.3.1.-). Catalysed by acrylyl-CoA reductase (NADPH): ACM0P6_10465.
Pyruvate <=> Phosphoenolpyruvate. ATP + Pyruvate + Orthophosphate <=> AMP + Phosphoenolpyruvate + Diphosphate (R00206, EC 2.7.9.1). Catalysed by pyruvate, orthophosphate dikinase: ppdK (ACM0P6_06635).
2-Oxoglutarate <=> L-Glutamate. L-Glutamate + NADP+ + H2O <=> 2-Oxoglutarate + Ammonia + NADPH + H+ (R00248, EC 1.4.1.13). Catalysed by glutamate synthase (NADPH) large chain: gltB (ACM0P6_12885); glutamate synthase (NADPH) small chain: ACM0P6_12880.
Geranylgeranyl diphosphate <=> Prephytoene diphosphate. 2 Geranylgeranyl diphosphate <=> Diphosphate + Prephytoene diphosphate (R02065, EC 2.5.1.32). Catalysed by 15-cis-phytoene synthase: ACM0P6_12630.
Prephytoene diphosphate <=> 15-cis-Phytoene. Prephytoene diphosphate <=> Diphosphate + 15-cis-Phytoene (R04218, EC 2.5.1.32). Catalysed by 15-cis-phytoene synthase: ACM0P6_12630.
5-Oxopentanoate <=> Glutarate. 5-Oxopentanoate + NAD+ + H2O <=> Glutarate + NADH + H+ (R02401, EC 1.2.1.20). Catalysed by succinate-semialdehyde dehydrogenase / glutarate-semialdehyde dehydrogenase: ACM0P6_01100, ACM0P6_01735, ACM0P6_06670, ACM0P6_06890, ACM0P6_15135, ACM0P6_15700.
Delta1-Piperideine-2-carboxylate <=> L-Pipecolate. L-Pipecolate + NADP+ <=> Delta1-Piperideine-2-carboxylate + NADPH + H+ (R02203, EC 1.5.1.1). Catalysed by 1-piperideine-2-carboxylate/1-pyrroline-2-carboxylate reductase [NAD(P)H]: ACM0P6_06655.
L-Pipecolate <=> (S)-2,3,4,5-Tetrahydropyridine-2-carboxylate. (S)-2,3,4,5-Tetrahydropyridine-2-carboxylate <=> L-Pipecolate (R08414). Catalysed by L-pipecolate oxidase: ACM0P6_00395.
L-2-Aminoadipate 6-semialdehyde <=> L-2-Aminoadipate (R13037). Catalysed by L-aminoadipate-semialdehyde dehydrogenase: ACM0P6_00400.
2-Oxoadipate <=> (R)-2-Hydroxyglutarate. 2-Oxoadipate + Oxygen <=> (R)-2-Hydroxyglutarate + CO2 (R13011, EC 1.13.11.93). Catalysed by 2-oxoadipate dioxygenase/decarboxylase: ACM0P6_00405.
Hydroxypyruvate <=> D-Glycerate. D-Glycerate + NAD+ <=> Hydroxypyruvate + NADH + H+ (R01388, EC 1.1.1.81). Catalysed by glyoxylate/hydroxypyruvate reductase: ACM0P6_06880, ACM0P6_13930, ACM0P6_15675.
D-Glycerate <=> 2-Phospho-D-glycerate. D-Glycerate + ATP <=> 2-Phospho-D-glycerate + ADP (R08572, EC 2.7.1.165). Catalysed by glycerate 2-kinase: ACM0P6_12150.
2-Phosphoglycolate <=> Glycolate. 2-Phosphoglycolate + H2O <=> Glycolate + Orthophosphate (R01334, EC 3.1.3.18). Catalysed by phosphoglycolate phosphatase: ACM0P6_00025, ACM0P6_13355.
Hydroxypyruvate <=> D-Glycerate. D-Glycerate + NADP+ <=> Hydroxypyruvate + NADPH + H+ (R01392, EC 1.1.1.79, 1.1.1.81). Catalysed by glyoxylate/hydroxypyruvate reductase: ACM0P6_06880, ACM0P6_13930, ACM0P6_15675.
Demethylmenaquinol <=> Menaquinol. Demethylmenaquinol + S-Adenosyl-L-methionine <=> Menaquinol + S-Adenosyl-L-homocysteine (R09736, EC 2.1.1.163). Catalysed by demethylmenaquinone methyltransferase / 2-methoxy-6-polyprenyl-1,4-benzoquinol methylase: ACM0P6_14035.
D-Xylulose <=> D-Xylulose 5-phosphate. ATP + D-Xylulose <=> ADP + D-Xylulose 5-phosphate (R01639, EC 2.7.1.17). Catalysed by xylulokinase: xylB (ACM0P6_13770).
trans-Cinnamate <=> cis-3-(3-Carboxyethenyl)-3,5-cyclohexadiene-1,2-diol. trans-Cinnamate + Oxygen + NADH + H+ <=> cis-3-(3-Carboxyethenyl)-3,5-cyclohexadiene-1,2-diol + NAD+ (R06783, EC 1.14.12.19). Catalysed by 3-phenylpropionate/trans-cinnamate dioxygenase ferredoxin reductase component: ACM0P6_15590.
Coproporphyrin III <=> Fe-coproporphyrin III. Fe-coproporphyrin III + 2 H+ <=> Coproporphyrin III + Fe2+ (R11329, EC 4.99.1.9). Catalysed by protoporphyrin/coproporphyrin ferrochelatase: hemH.
(Z)-But-2-ene-1,2,3-tricarboxylate <=> (2S,3R)-3-Hydroxybutane-1,2,3-tricarboxylate. (2S,3R)-3-Hydroxybutane-1,2,3-tricarboxylate <=> (Z)-But-2-ene-1,2,3-tricarboxylate + H2O (R04425, EC 4.2.1.99). Catalysed by aconitate hydratase A / 2-methylisocitrate dehydratase: acnA.
L-Leucine <=> 4-Methyl-2-oxopentanoate. L-Leucine + 2-Oxoglutarate <=> 4-Methyl-2-oxopentanoate + L-Glutamate (R01090, EC 2.6.1.42). Catalysed by branched-chain amino acid aminotransferase: ACM0P6_09510, ACM0P6_10475.
Oxaloacetate <=> L-Aspartate. L-Aspartate + 2-Oxoglutarate <=> Oxaloacetate + L-Glutamate (R00355, EC 2.6.1.1). Catalysed by aspartate aminotransferase: ACM0P6_00390, ACM0P6_00655, ACM0P6_05590, ACM0P6_05595.
Glycine <=> 5-Aminolevulinate. Succinyl-CoA + Glycine <=> 5-Aminolevulinate + CoA + CO2 (R00830, EC 2.3.1.37). Catalysed by 5-aminolevulinate synthase: hemA (ACM0P6_12125).
Sirohydrochlorin <=> Siroheme. Siroheme + 2 H+ <=> Fe2+ + Sirohydrochlorin (R02864, EC 4.99.1.4). Catalysed by uroporphyrin-III C-methyltransferase / precorrin-2 dehydrogenase / sirohydrochlorin ferrochelatase: cysG.
N-Acetyl-L-citrulline <=> L-Citrulline. N-Acetyl-L-citrulline + H2O <=> Acetate + L-Citrulline (R09107, EC 3.5.1.16). Catalysed by acetylornithine deacetylase: argE.
Anthraniloyl-CoA <=> 2-Methylquinolin-4-ol. Anthraniloyl-CoA + 2 Malonyl-CoA <=> 2-Methylquinolin-4-ol + 3 CO2 + 3 CoA (R12049, EC 2.3.1.-). Catalysed by acyl carrier protein: ACM0P6_00205, ACM0P6_00275, ACM0P6_08620.
Indoleglycerol phosphate <=> Indole. Indoleglycerol phosphate <=> Indole + D-Glyceraldehyde 3-phosphate (R02340, EC 4.2.1.20). Catalysed by tryptophan synthase alpha chain: trpA; tryptophan synthase beta chain: trpB.
L-Gulonate <=> L-Gulono-1,4-lactone. L-Gulono-1,4-lactone + H2O <=> L-Gulonate (R02933, EC 3.1.1.17). Catalysed by gluconolactonase: ACM0P6_08840, ACM0P6_15625.
L-Tryptophan <=> Tryptamine. L-Tryptophan <=> Tryptamine + CO2 (R00685, EC 4.1.1.105, 4.1.1.28). Catalysed by aromatic-L-amino-acid/L-tryptophan decarboxylase: ACM0P6_03245.
2-trans,6-trans-Farnesal <=> Farnesoic acid. 2-trans,6-trans-Farnesal + NAD+ + H2O <=> Farnesoic acid + NADH + H+ (R08146, EC 1.2.1.3). Catalysed by aldehyde dehydrogenase (NAD+): ACM0P6_06930.
L-Threonine <=> 2-Oxobutanoate. L-Threonine <=> 2-Oxobutanoate + Ammonia (R00996, EC 4.3.1.19). Catalysed by threonine dehydratase: ACM0P6_05890.
(Gal)1 (GlcNAc)2 (S)1 <=> (Gal)1 (GlcNAc)1 (S)1. G13074 + H2O <=> G01391 + N-Acetyl-D-glucosamine (R07809, EC 3.2.1.52). Catalysed by hexosaminidase: ACM0P6_13975.
(Gal)1 (GlcNAc)2 (S)2 <=> (Gal)1 (GlcNAc)1 (S)1. G13073 + H2O <=> G01391 + N-Acetyl-D-glucosamine 6-sulfate (R07810, EC 3.2.1.52). Catalysed by hexosaminidase: ACM0P6_13975.
7,8-Dihydroneopterin 3'-triphosphate <=> 6-Pyruvoyltetrahydropterin. 7,8-Dihydroneopterin 3'-triphosphate <=> 6-Pyruvoyltetrahydropterin + Triphosphate (R04286, EC 4.2.3.12). Catalysed by 6-pyruvoyltetrahydropterin/6-carboxytetrahydropterin synthase: ACM0P6_00140.
L-Serine <=> O-Acetyl-L-serine. L-Serine + Acetyl-CoA <=> O-Acetyl-L-serine + CoA (R00586, EC 2.3.1.30). Catalysed by serine O-acetyltransferase: cysE (ACM0P6_11845).
L-Tyrosine <=> Tyramine. L-Tyrosine <=> Tyramine + CO2 (R00736, EC 4.1.1.28). Catalysed by aromatic-L-amino-acid/L-tryptophan decarboxylase: ACM0P6_03245.
Ammonia <=> L-Glutamine. ATP + L-Glutamate + Ammonia <=> ADP + Orthophosphate + L-Glutamine (R00253, EC 6.3.1.2). Catalysed by glutamine synthetase: glnA (ACM0P6_11070), ACM0P6_15575.
L-Tyrosine <=> 3-(4-Hydroxyphenyl)pyruvate. L-Tyrosine + 2-Oxoglutarate <=> 3-(4-Hydroxyphenyl)pyruvate + L-Glutamate (R00734, EC 2.6.1.1, 2.6.1.9). Catalysed by aspartate aminotransferase: ACM0P6_00390, ACM0P6_00655, ACM0P6_05590, ACM0P6_05595; histidinol-phosphate aminotransferase: hisC.
Palmitoyl-CoA <=> 3-Dehydrosphinganine. Palmitoyl-CoA + L-Serine <=> 3-Dehydrosphinganine + CoA + CO2 (R01281, EC 2.3.1.50). Catalysed by serine palmitoyltransferase: spt (ACM0P6_00270).
Uracil <=> (Z)-3-Ureidoacrylate peracid. Uracil + Reduced FMN + Oxygen <=> (Z)-3-Ureidoacrylate peracid + FMN (R09936, EC 1.14.99.46). Catalysed by flavin reductase: ACM0P6_02560, ACM0P6_09750.
L-Serine <=> Pyruvate. L-Serine <=> Pyruvate + Ammonia (R00220, EC 4.3.1.19). Catalysed by threonine dehydratase: ACM0P6_05890.
3-Aminopropanal <=> beta-Alanine. 3-Aminopropanal + NAD+ + H2O <=> beta-Alanine + NADH + H+ (R00904, EC 1.2.1.3). Catalysed by aldehyde dehydrogenase (NAD+): ACM0P6_06930.
8-Amino-7-(carboxyamino)nonanoate <=> Dethiobiotin. 8-Amino-7-(carboxyamino)nonanoate + ATP <=> Dethiobiotin + ADP + Orthophosphate (R12934, EC 6.3.3.3). Catalysed by dethiobiotin synthetase: bioD.
UDP-2-acetamido-2-deoxy-alpha-D-ribo-hex-3-uluronate <=> UDP-2-acetamido-3-amino-2,3-dideoxy-alpha-D-glucuronate. UDP-2-acetamido-2-deoxy-alpha-D-ribo-hex-3-uluronate + L-Glutamate <=> UDP-2-acetamido-3-amino-2,3-dideoxy-alpha-D-glucuronate + 2-Oxoglutarate (R10141, EC 2.6.1.98). Catalysed by UDP-2-acetamido-2-deoxy-ribo-hexuluronate aminotransferase: ACM0P6_13195.
1D-myo-Inositol 3-phosphate <=> myo-Inositol. 1D-myo-Inositol 3-phosphate + H2O <=> myo-Inositol + Orthophosphate (R01187, EC 3.1.3.25). Catalysed by myo-inositol-1(or 4)-monophosphatase: ACM0P6_00225, ACM0P6_10990.
Glycerone <=> Glycerone phosphate. ATP + Glycerone <=> ADP + Glycerone phosphate (R01011, EC 2.7.1.29). Catalysed by glycerone kinase: ACM0P6_03070.
5-Hydroxy-L-tryptophan <=> Serotonin. 5-Hydroxy-L-tryptophan <=> Serotonin + CO2 (R02701, EC 4.1.1.28). Catalysed by aromatic-L-amino-acid/L-tryptophan decarboxylase: ACM0P6_03245.
3,4-Dihydroxy-L-phenylalanine <=> Dopamine. 3,4-Dihydroxy-L-phenylalanine <=> Dopamine + CO2 (R02080, EC 4.1.1.28). Catalysed by aromatic-L-amino-acid/L-tryptophan decarboxylase: ACM0P6_03245.
1-Acyl-sn-glycerol 3-phosphate <=> Phosphatidate. Phosphatidate + CoA <=> 1-Acyl-sn-glycerol 3-phosphate + Acyl-CoA (R02241, EC 2.3.1.51). Catalysed by 1-acyl-sn-glycerol-3-phosphate acyltransferase: ACM0P6_05700.
2,5-Dioxopentanoate <=> 2-Oxoglutarate. 2,5-Dioxopentanoate + NADP+ + H2O <=> 2-Oxoglutarate + NADPH + H+ (R00264, EC 1.2.1.3). Catalysed by aldehyde dehydrogenase (NAD+): ACM0P6_06930.
(S)-1-Pyrroline-5-carboxylate <=> L-Proline. L-Proline + NAD+ <=> (S)-1-Pyrroline-5-carboxylate + NADH + H+ (R01248, EC 1.5.1.2). Catalysed by pyrroline-5-carboxylate reductase: proC.
Prephenate <=> 3-(4-Hydroxyphenyl)pyruvate. Prephenate + NAD+ <=> 3-(4-Hydroxyphenyl)pyruvate + CO2 + NADH + H+ (R01728, EC 1.3.1.12). Catalysed by cyclohexadieny/prephenate dehydrogenase: ACM0P6_09300.
L-Arogenate <=> L-Tyrosine. L-Arogenate + NAD+ <=> L-Tyrosine + CO2 + NADH + H+ (R00732, EC 1.3.1.43). Catalysed by cyclohexadieny/prephenate dehydrogenase: ACM0P6_09300.
L-Arogenate <=> L-Phenylalanine. L-Arogenate <=> L-Phenylalanine + H2O + CO2 (R00691, EC 4.2.1.51). Catalysed by prephenate dehydratase: ACM0P6_03195.
L-Ornithine <=> Putrescine. L-Ornithine <=> Putrescine + CO2 (R00670, EC 4.1.1.17). Catalysed by ornithine decarboxylase: ACM0P6_10085.
N-Acylsphingosine <=> Glucosylceramide. UDP-glucose + N-Acylsphingosine <=> UDP + Glucosylceramide (R01497, EC 2.4.1.80). Catalysed by ceramide glucosyltransferase: hpnI (ACM0P6_07960).
Starch <=> D-Glucose 1-phosphate. Starch + Orthophosphate <=> Amylose + D-Glucose 1-phosphate (R02111, EC 2.4.1.1). Catalysed by 4-alpha-glucanotransferase: malQ (ACM0P6_01635).
D-Glucose 1-phosphate <=> D-Glucose 6-phosphate (R08639, EC 5.4.2.2). Catalysed by phosphoglucomutase: pgm.
Ubiquinone + NADH + H+ => Ubiquinol + NAD+. Ubiquinone + NADH + H+ + 4 H+ <=> Ubiquinol + NAD+ + 4 H+ (R11945, EC 7.1.1.2). Catalysed by NADH-quinone oxidoreductase subunit B: ACM0P6_05215; NADH-quinone oxidoreductase subunit E: ACM0P6_05200; NADH-quinone oxidoreductase subunit F: nuoF (ACM0P6_05195); NADH-quinone oxidoreductase subunit G: nuoG (ACM0P6_05190); NADH-quinone oxidoreductase subunit H: nuoH (ACM0P6_05185); NADH-quinone oxidoreductase subunit I: nuoI (ACM0P6_05180); NADH-quinone oxidoreductase subunit J: ACM0P6_05175; NADH-quinone oxidoreductase subunit K: nuoK (ACM0P6_05170); NADH-quinone oxidoreductase subunit L: nuoL (ACM0P6_05165); NADH-quinone oxidoreductase subunit M: ACM0P6_07230; NADH-quinone oxidoreductase subunit N: nuoN (ACM0P6_05160).
D-Ribose 5-phosphate <=> 5-Phospho-alpha-D-ribose 1-diphosphate. ATP + D-Ribose 5-phosphate <=> AMP + 5-Phospho-alpha-D-ribose 1-diphosphate (R01049, EC 2.7.6.1). Catalysed by ribose-phosphate pyrophosphokinase: ACM0P6_11385.
